Folate biosynthesis in Xylanibacter ruminicola 23
Subsystem of KBase model GCF_000025925.1, a genome-scale metabolic model of Xylanibacter ruminicola 23. It holds 13 reactions and 9 genes.
The model file names no subsystems; reactions are grouped by the subsystem or pathway that their identifiers have in BiGG, VMH, KEGG or MetaCyc, so a group may be only a fragment of its pathway.

reaction | equation | compartment | EC | gene rule | PMID
rxn01257_c0: chorismate:L-glutamine aminotransferase | L-Glutamine + Chorismate <=> L-Glutamate + ADC | cytosol | 2.6.1.85 | PRU_RS07530 or PRU_RS07530 | -
rxn01603_c0: 7,8-dihydropteroate:L-glutamate ligase (ADP-forming) | ATP + L-Glutamate + Dihydropteroate => ADP + Phosphate + H+ + Dihydrofolate | cytosol | 6.3.2.12, 6.3.2.17 | PRU_RS02155 | -
rxn00689_c0: Tetrahydrofolate:L-glutamate gamma-ligase (ADP-forming) | ATP + L-Glutamate + Tetrahydrofolate => ADP + Phosphate + H+ + THF-L-glutamate | cytosol | 6.3.2.17 | PRU_RS02155 | -
rxn03841_c0: 4-amino-4-deoxychorismate pyruvate-lyase | ADC => Pyruvate + H+ + ABEE | cytosol | 4.1.3.38 | - | -
rxn02201_c0: 2-amino-4-hydroxy-6-hydroxymethyl-7,8-dihydropteridine-diphosphate:4-aminobenzoate 2-amino-4-hydroxydihydropteridine-6-methenyltransferase | ABEE + 2-Amino-4-hydroxy-6-hydroxymethyl-7-8-dihydropteridinediphosphate => PPi + H+ + Dihydropteroate | cytosol | 2.5.1.15 | folP | -
rxn02200_c0: 2-amino-4-hydroxy-6-hydroxymethyl-7,8-dihydropteridine:4-aminobenzoate 2-amino-4-hydroxydihydropteridine-6-methenyltransferase | ABEE + 6-hydroxymethyl dihydropterin <=> H2O + Dihydropteroate | cytosol | 2.5.1.15 | folP | -
rxn00302_c0: GTP 8,9-hydrolase | H2O + GTP => Formamidopyrimidine nucleoside triphosphate | cytosol | 3.5.4.16 | folE | -
rxn03419_c0: formamidopyrimidine nucleoside triphosphate amidohydrolase | H2O + Formamidopyrimidine nucleoside triphosphate <=> Formate + H+ + 2,5-Diaminopyrimidine nucleoside triphosphate | cytosol | 3.5.4.16 | folE | -
rxn03421_c0: 2,5-Diaminopyrimidine nucleoside triphosphate mutase | 2,5-Diaminopyrimidine nucleoside triphosphate <=> 2,5-Diamino-6-(5'-triphosphoryl-3',4'-trihydroxy-2'-oxopentyl)- amino-4-oxopyrimidine | cytosol | 3.5.4.16 | folE | -
rxn03174_c0: 2-Amino-4-hydroxy-6-(erythro-1,2,3-trihydroxypropyl) dihydropteridine triphosphate hydrolase | 2,5-Diamino-6-(5'-triphosphoryl-3',4'-trihydroxy-2'-oxopentyl)- amino-4-oxopyrimidine => H2O + 7,8-Dihydroneopterin 3'-triphosphate | cytosol | 3.5.4.16 | folE | -
rxn03167_c0: 2-Amino-4-hydroxy-6-(erythro-1,2,3-trihydroxypropyl) dihydropteridine triphosphate phosphohydrolase (alkaline optimum) | 3 H2O + 7,8-Dihydroneopterin 3'-triphosphate => 3 Phosphate + 3 H+ + Dihydroneopterin | cytosol | 3.1.3.1 | PRU_RS08900 and PRU_RS04405 | -
rxn02504_c0: 2-amino-4-hydroxy-6-(D-erythro-1,2,3-trihydroxypropyl)-7,8-dihydropteridine glycolaldehyde-lyase | Dihydroneopterin <=> Glycolaldehyde + 6-hydroxymethyl dihydropterin | cytosol | 4.1.2.25 | folB | -
rxn02503_c0: ATP:2-amino-4-hydroxy-6-hydroxymethyl-7,8-dihydropteridine 6'-pyrophosphotransferase | ATP + 6-hydroxymethyl dihydropterin <=> AMP + H+ + 2-Amino-4-hydroxy-6-hydroxymethyl-7-8-dihydropteridinediphosphate | cytosol | 2.7.6.3 | folK and PRU_RS15240 | -